KBase model GCF_001027025.1: D-Alanine metabolism
Organism: Kosmotoga pacifica
3 reactions and 2 genes.
The model file names no subsystems; reactions are grouped by the subsystem or pathway that their identifiers have in BiGG, VMH, KEGG or MetaCyc, so a group may be only a fragment of its pathway.

1. alanine racemase (rxn00283_c0), EC 5.1.1.1
   L-Alanine ⇌ D-Alanine  (cytosol)
   Genes: IX53_RS02840
   KEGG R00401

2. D-Alanine:2-oxoglutarate aminotransferase (rxn00849_c0), EC 2.6.1.21
   2-Oxoglutarate + D-Alanine ⇌ Pyruvate + D-Glutamate  (cytosol)
   Genes: IX53_RS08425
   KEGG R01148

3. D-AlanineD-Alanine ligase (ADP-forming) (rxn00851_c0), EC 6.3.2.4
   ATP + 2 D-Alanine → ADP + Phosphate + H+ + Ala-Ala  (cytosol)
   KEGG R01150

Genes: IX53_RS08425, IX53_RS02840